A KEGG organism pathway
Organism: Cavenderia fasciculata (cellular slime mold) (Eukaryotes > Protists > Amoebozoa > Dictyostelia)
Genes are placed on KEGG's reference pathway by orthology. The organism may not use every step.

[Reaction sequence 1]
(1) Oxaloacetate + Acetyl-CoA => Citrate. Citrate + CoA <=> Acetyl-CoA + H2O + Oxaloacetate (R00351, EC 2.3.3.1). Catalysed by citrate synthase: DFA_05444, gltA (DFA_05830), cshA (DFA_07618).
(2) Citrate => Isocitrate. Citrate <=> cis-Aconitate + H2O (R01325, EC 4.2.1.3). Catalysed by aconitate hydratase: aco1 (DFA_03121), aco2 (DFA_08572). Then: Isocitrate <=> cis-Aconitate + H2O (R01900, EC 4.2.1.3). Catalysed by aconitate hydratase: aco1, aco2. Alternatively: Citrate <=> Isocitrate (R01324, EC 4.2.1.3). Catalysed by aconitate hydratase: aco1, aco2.
(3) Isocitrate => 2-Oxoglutarate. Isocitrate + NADP+ <=> Oxalosuccinate + NADPH + H+ (R01899, EC 1.1.1.42). Catalysed by isocitrate dehydrogenase: idhC (DFA_01260), idhM (DFA_10787). Then: Oxalosuccinate <=> 2-Oxoglutarate + CO2 (R00268, EC 1.1.1.42). Catalysed by isocitrate dehydrogenase: idhC, idhM. Alternatively: Isocitrate + NADP+ <=> 2-Oxoglutarate + CO2 + NADPH + H+ (R00267, EC 1.1.1.42). Catalysed by isocitrate dehydrogenase: idhC, idhM. Alternatively: Isocitrate + NAD+ <=> 2-Oxoglutarate + CO2 + NADH + H+ (R00709, EC 1.1.1.41). Catalysed by isocitrate dehydrogenase (NAD+): idhA (DFA_05642), idhB (DFA_10000).

[Reaction sequence 2 (genes listed for only part of it)]
(1) L-Glutamate => N-Acetyl-L-glutamate. Acetyl-CoA + L-Glutamate <=> CoA + N-Acetyl-L-glutamate (R00259, EC 2.3.1.1). Catalysed by glutamate N-acetyltransferase / amino-acid N-acetyltransferase: argJ (DFA_08290).
(2) N-Acetyl-L-glutamate => N-Acetyl-L-glutamate 5-phosphate. Reaction R02649. No gene is listed for this step.
(3) N-Acetyl-L-glutamate 5-phosphate => N-Acetyl-L-glutamate 5-semialdehyde. Reaction R03443. No gene is listed for this step.
(4) N-Acetyl-L-glutamate 5-semialdehyde => N-Acetylornithine. N-Acetylornithine + 2-Oxoglutarate <=> N-Acetyl-L-glutamate 5-semialdehyde + L-Glutamate (R02283, EC 2.6.1.11). Catalysed by acetylornithine aminotransferase: argD (DFA_06383).
(5) N-Acetylornithine => L-Ornithine. N-Acetylornithine + H2O <=> Acetate + L-Ornithine (R00669, EC 3.5.1.14, 3.5.1.16). Catalysed by acetylornithine deacetylase: argE (DFA_04490); aminoacylase: acy1 (DFA_03140). Alternatively: N-Acetylornithine + L-Glutamate <=> L-Ornithine + N-Acetyl-L-glutamate (R02282, EC 2.3.1.35). Catalysed by glutamate N-acetyltransferase / amino-acid N-acetyltransferase: argJ.

[Further reactions]
* 3-Methyl-2-oxobutanoic acid <=> L-Valine. L-Valine + 2-Oxoglutarate <=> 3-Methyl-2-oxobutanoic acid + L-Glutamate (R01214, EC 2.6.1.42). Catalysed by branched-chain amino acid aminotransferase: bcaA (DFA_00591).
* (S)-3-Methyl-2-oxopentanoic acid <=> L-Isoleucine. L-Isoleucine + 2-Oxoglutarate <=> (S)-3-Methyl-2-oxopentanoic acid + L-Glutamate (R02199, EC 2.6.1.42). Catalysed by branched-chain amino acid aminotransferase: bcaA.
* 4-Phospho-L-aspartate => L-Aspartate 4-semialdehyde. L-Aspartate 4-semialdehyde + Orthophosphate + NADP+ <=> 4-Phospho-L-aspartate + NADPH + H+ (R02291, EC 1.2.1.11). Catalysed by aspartate-semialdehyde dehydrogenase: DFA_02700.
* 2-Oxoglutarate <=> L-Glutamate. L-Alanine + 2-Oxoglutarate <=> Pyruvate + L-Glutamate (R00258, EC 2.6.1.2). Catalysed by alanine transaminase: DFA_02711.
* Links 2-Oxoglutarate + L-Phenylalanine and L-Glutamate + Phenylpyruvate. L-Phenylalanine + 2-Oxoglutarate <=> Phenylpyruvate + L-Glutamate (R00694, EC 2.6.1.1). Catalysed by aspartate aminotransferase, cytoplasmic: aatB (DFA_08693); aspartate aminotransferase, mitochondrial: aatA (DFA_11801).
* Links 2-Oxoglutarate + L-Tyrosine and L-Glutamate + 3-(4-Hydroxyphenyl)pyruvate. L-Tyrosine + 2-Oxoglutarate <=> 3-(4-Hydroxyphenyl)pyruvate + L-Glutamate (R00734, EC 2.6.1.1). Catalysed by aspartate aminotransferase, cytoplasmic: aatB; aspartate aminotransferase, mitochondrial: aatA.
* 2-Oxoglutarate => Succinyl-CoA. 2-Oxoglutarate + CoA + NAD+ <=> Succinyl-CoA + CO2 + NADH + H+ (R08549, EC 1.2.1.105). Catalysed by 2-oxoglutarate dehydrogenase E1 component: ogdh (DFA_11025); dihydrolipoyl dehydrogenase: lpd (DFA_06091), DFA_06299; 2-oxoglutarate dehydrogenase E2 component (dihydrolipoamide succinyltransferase): odhB (DFA_07529).
* 2-Oxoadipate => Glutaryl-CoA. 2-Oxoadipate + CoA + NAD+ <=> Glutaryl-CoA + CO2 + NADH + H+ (R01933, EC 1.2.1.-). Catalysed by dihydrolipoyl dehydrogenase: lpd, DFA_06299; 2-oxoglutarate dehydrogenase E2 component (dihydrolipoamide succinyltransferase): odhB; 2-oxoadipate dehydrogenase E1 component: odhA (DFA_02482).
* 2-Oxoadipate <=> L-2-Aminoadipate. L-2-Aminoadipate + 2-Oxoglutarate <=> 2-Oxoadipate + L-Glutamate (R01939, EC 2.6.1.39). Catalysed by kynurenine/2-aminoadipate aminotransferase: DFA_03567.
* Pyruvate => Acetyl-CoA. Pyruvate + CoA + NAD+ <=> Acetyl-CoA + CO2 + NADH + H+ (R00209, EC 1.2.1.104). Catalysed by pyruvate dehydrogenase E1 component subunit alpha: pdhA (DFA_10174); pyruvate dehydrogenase E1 component subunit beta: pdhB (DFA_04400); dihydrolipoyl dehydrogenase: lpd, DFA_06299; pyruvate dehydrogenase E2 component (dihydrolipoyllysine-residue acetyltransferase): pdhC (DFA_05321).
* 3-Methyl-2-oxobutanoic acid => 2-Methylpropanoyl-CoA. 3-Methyl-2-oxobutanoic acid + CoA + NAD+ <=> 2-Methylpropanoyl-CoA + CO2 + NADH + H+ (R01210, EC 1.2.1.25). Catalysed by 2-oxoisovalerate dehydrogenase E1 component subunit alpha: bkdA (DFA_07500); 2-oxoisovalerate dehydrogenase E1 component subunit beta: bkdB (DFA_02206); dihydrolipoyl dehydrogenase: lpd, DFA_06299; 2-oxoisovalerate dehydrogenase E2 component (dihydrolipoyl transacylase): bkdC (DFA_02597).
* 2-Oxobutanoate <=> (S)-2-Aminobutanoate. (S)-2-Aminobutanoate + 2-Oxoglutarate <=> 2-Oxobutanoate + L-Glutamate (R10991, EC 2.6.1.42). Catalysed by branched-chain amino acid aminotransferase: bcaA.
* (S)-3-Methyl-2-oxopentanoic acid => (S)-2-Methylbutanoyl-CoA. (S)-3-Methyl-2-oxopentanoic acid + CoA + NAD+ <=> (S)-2-Methylbutanoyl-CoA + CO2 + NADH + H+ (R03171, EC 1.2.1.25). Catalysed by 2-oxoisovalerate dehydrogenase E1 component subunit alpha: bkdA; 2-oxoisovalerate dehydrogenase E1 component subunit beta: bkdB; dihydrolipoyl dehydrogenase: lpd, DFA_06299; 2-oxoisovalerate dehydrogenase E2 component (dihydrolipoyl transacylase): bkdC.
* Oxaloacetate <=> L-Aspartate. L-Aspartate + 2-Oxoglutarate <=> Oxaloacetate + L-Glutamate (R00355, EC 2.6.1.1). Catalysed by aspartate aminotransferase, cytoplasmic: aatB; aspartate aminotransferase, mitochondrial: aatA.
* 4-Methyl-2-oxopentanoate <=> L-Leucine. L-Leucine + 2-Oxoglutarate <=> 4-Methyl-2-oxopentanoate + L-Glutamate (R01090, EC 2.6.1.42). Catalysed by branched-chain amino acid aminotransferase: bcaA.
* 4-Methyl-2-oxopentanoate => 3-Methylbutanoyl-CoA. 4-Methyl-2-oxopentanoate + CoA + NAD+ <=> 3-Methylbutanoyl-CoA + CO2 + NADH + H+ (R01651, EC 1.2.1.25). Catalysed by 2-oxoisovalerate dehydrogenase E1 component subunit alpha: bkdA; 2-oxoisovalerate dehydrogenase E1 component subunit beta: bkdB; dihydrolipoyl dehydrogenase: lpd, DFA_06299; 2-oxoisovalerate dehydrogenase E2 component (dihydrolipoyl transacylase): bkdC.
* L-Alanine <=> Pyruvate. L-Alanine + Glyoxylate <=> Pyruvate + Glycine (R00369, EC 2.6.1.44). Catalysed by alanine-glyoxylate transaminase / serine-glyoxylate transaminase / serine-pyruvate transaminase: agxt (DFA_02451).
* Links 2-Oxo-5-methylthiopentanoic acid and Homomethionine. 2-Oxo-5-methylthiopentanoic acid + L-Amino acid <=> Homomethionine + 2-Oxo acid (R08622, EC 2.6.1.-). Catalysed by branched-chain amino acid aminotransferase: bcaA.
* Links 2-Oxo-6-methylthiohexanoic acid and Dihomomethionine. 2-Oxo-6-methylthiohexanoic acid + L-Amino acid <=> Dihomomethionine + 2-Oxo acid (R08626, EC 2.6.1.-). Catalysed by branched-chain amino acid aminotransferase: bcaA.

Name of this pathway: 2-Oxocarboxylic acid metabolism - Cavenderia fasciculata (cellular slime mold)
KEGG pathway dfa01210
Class: Pathway map

[Modules complete in this genome]
* Citrate cycle, first carbon oxidation, oxaloacetate => 2-oxoglutarate (M00010)
* Pyruvate oxidation, pyruvate => acetyl-CoA (M00307)
